One subsystem of AGORA2 Lachnoclostridium nov ERR1022387, a genome-scale metabolic model of Lachnoclostridium nov ERR1022387, version 2.01: 4 reactions and 3 genes.
Reactions are grouped by the subsystem they have in other AGORA2 strains.

1. (5-Glutamyl)-peptide:amino-acid 5-glutamyltransferase, EC 2.3.2.2
   L-3-Cyanoalanine + L-glutamate + proton ⇌ gamma-Glutamyl-beta-cyanoalanine + Water  (cytoplasm)
   Genes: ERR1022387.contigs.RAST.CDS.1883

2. (5-Glutamyl)-peptide:amino-acid 5-glutamyltransferase, EC 2.3.2.2
   L-3-Cyanoalanine + L-glutamate + 2 proton → gamma-Glutamyl-3-aminopropiononitrile + Carbon dioxide + Water  (cytoplasm)
   Genes: ERR1022387.contigs.RAST.CDS.1883

3. Alanyl Aminopeptidase (Cys-Gly), EC 3.4.11.1, 3.4.11.2, 3.4.11.23, 3.4.13.-, 3.4.13.18
   L-cysteinylglycine + Water → L-cysteine + Glycine  (cytoplasm)
   Genes: ERR1022387.contigs.RAST.CDS.1254 or ERR1022387.contigs.RAST.CDS.481

4. Gamma-glutamyltransferase, EC 2.3.2.2
   L-cysteinylglycine + L-glutamate → Reduced glutathione + Water  (cytoplasm)
   Genes: ERR1022387.contigs.RAST.CDS.1883

Subsystem: Glutathione metabolism